Rhodosporidium toruloides-GEM_v1.3.0 (ranaabarghout/kinGEMs): Caretonoid metabolism
Organism: Rhodotorula toruloides NP11
7 reactions and 2 genes.
The model file names no subsystems; reactions are grouped by the subsystem or pathway that their identifiers have in BiGG, VMH, KEGG or MetaCyc, so a group may be only a fragment of its pathway.

- geranylgeranyl diphosphate => 15-cis-phytoene + diphosphate in the cytoplasm. phytoene synthase (EC 2.5.1.32), encoded by RHTO_04605.
- 15-cis-phytoene + 3 NAD => neurosporene + 3 H+ + 3 NADH in the cytoplasm. phytoene dehydrogenase (EC 1.3.99.28), encoded by RHTO_04602.
- neurosporene + H+ + NADH + oxygen => lycopene + 2 H2O + NAD in the cytoplasm. phytoene dehydrogenase (EC 1.3.99.31), encoded by RHTO_04602.
- lycopene => gamma-carotene in the cytoplasm. phytoene synthase (EC 5.5.1.19), encoded by RHTO_04605.
- gamma-carotene => beta-carotene in the cytoplasm. phytoene synthase (EC 5.5.1.19), encoded by RHTO_04605.
- gamma-carotene => torulene in the cytoplasm. phytoene synthase, encoded by RHTO_04605.
- torulene + oxygen => torularhodin in the cytoplasm. torularhodin synthase, no gene assigned.